Ac/N-end rule pathway in Ectocarpus
Subsystem of 16bestgem Ectocarpus sp7, a genome-scale metabolic model of Ectocarpus. It holds 21 reactions and 25 genes.

reaction | equation | compartment | EC | gene rule | PMID
RXN-17850 | an N-terminal-L-methionyl-L-asparaginyl-[protein] + acetyl-CoA => an N-terminal-Nα-acetyl-L-methionyl-L-asparaginyl-[protein] + CoA + H+ | cytosol | - | Ec_08_005960_1 | -
RXN-17851 | an N-terminal-L-methionyl-L-glutaminyl-[protein] + acetyl-CoA => an N-terminal Nα-acetyl-L-methionyl-L-glutaminyl-[protein] + CoA + H+ | cytosol | - | Ec_08_005960_1 | -
RXN-17852 | an N-terminal-L-methionyl-L-aspartyl-[protein] + acetyl-CoA => an N-terminal-Nα-acetyl-L-methionyl-L-aspartyl-[protein] + CoA + H+ | cytosol | - | Ec_08_005960_1 | -
RXN-17853 | an N-terminal-L-methionyl-L-glutamyl-[protein] + acetyl-CoA => an N-terminal Nα-acetyl-L-methionyl-L-glutamyl-[protein] + CoA + H+ | cytosol | - | Ec_08_005960_1 | -
RXN-17854 | acetyl-CoA + an N-terminal-L-methionyl-L-leucyl-[protein] => an N-terminal Nα-acetyl-L-methionyl-L-leucyl-[protein] + CoA + H+ | cytosol | - | (Ec_08_002320_1) or (Ec_02_006170_1) or (Ec_24_004370_1) or (Ec_12_005280_1) or (Ec_24_003210_1) or (Ec_26_001520_1) or (Ec_08_005960_1) or (Ec_27_000930_1) | -
RXN-17855 | acetyl-CoA + an N-terminal-L-methionyl-L-isoleucyl-[protein] => an N-terminal Nα-acetyl-L-methionyl-L-isoleucyl-[protein] + CoA + H+ | cytosol | - | (Ec_02_006170_1) or (Ec_24_004370_1) or (Ec_26_001520_1) or (Ec_08_005960_1) | -
RXN-17856 | acetyl-CoA + an N-terminal-L-methionyl-L-phenylalanyl-[protein] => an N-terminal Nα-acetyl-L-methionyl-L-phenylalanyl-[protein] + CoA + H+ | cytosol | - | (Ec_08_002320_1) or (Ec_02_006170_1) or (Ec_27_000930_1) or (Ec_24_004370_1) or (Ec_12_005280_1) or (Ec_24_003210_1) or (Ec_26_001520_1) or (Ec_08_005960_1) | -
RXN-17857 | acetyl-CoA + an N-terminal-L-methionyl-L-tryptophyl-[protein] => H+ + an N-terminal Nα-acetyl-L-methionyl-L-tryptophyl-[protein] + CoA | cytosol | - | (Ec_02_006170_1) or (Ec_24_004370_1) or (Ec_26_001520_1) or (Ec_08_005960_1) | -
RXN-17858 | acetyl-CoA + an N-terminal-L-methionyl-L-tyrosyl-[protein] => an N-terminal Nα-acetyl-L-methionyl-L-tyrosyl-[protein] + CoA + H+ | cytosol | - | (Ec_02_006170_1) or (Ec_12_005280_1) or (Ec_08_002320_1) or (Ec_24_004370_1) or (Ec_27_000930_1) or (Ec_24_003210_1) or (Ec_26_001520_1) or (Ec_08_005960_1) | -
RXN-17873 | an N-terminal-L-methionyl-L-alanyl-[protein] + H2O => an N-terminal L-alanyl-[protein] + L-methionine | cytosol | - | (Ec_04_004530_1) or (Ec_27_006570_1) or (Ec_05_006300_1) or (Ec_27_005340_1) or (Ec_04_004560_1) or (Ec_15_004750_1) or (Ec_07_001830_1) or (Ec_01_005740_1) or (Ec_20_005030_1) or (Ec_27_005350_1) or (Ec_01_006110_1) or (Ec_20_001930_1) or (Ec_27_005340_1 and Ec_27_005350_1) or (Ec_07_001830_1 and Ec_04_004530_1 and Ec_04_004560_1) or (Ec_04_004530_1 and Ec_04_004560_1) or (Ec_02_003460_1) or (Ec_19_000960_3 and Ec_19_000960_1) or (Ec_20_001925_1) | -
RXN-17860 | acetyl-CoA + an N-terminal L-alanyl-[protein] => an N-terminal N-acetyl-L-alanyl-[protein] + CoA + H+ | cytosol | - | (Ec_24_004370_1) or (Ec_16_003580_1) or (Ec_24_004370_1 and Ec_16_003580_1) | -
RXN-17874 | an N-terminal-L-methionyl-L-cysteinyl-[protein] + H2O => an N-terminal L-cysteinyl-[protein] + L-methionine | cytosol | - | (Ec_20_001930_1) or (Ec_04_004530_1 and Ec_04_004560_1) or (Ec_07_001830_1) or (Ec_27_005340_1 and Ec_27_005350_1) or (Ec_05_006300_1) or (Ec_20_005030_1) or (Ec_01_006110_1) or (Ec_01_005740_1) or (Ec_27_006570_1) or (Ec_15_004750_1) or (Ec_04_004560_1) or (Ec_20_001925_1) or (Ec_07_001830_1 and Ec_04_004530_1 and Ec_04_004560_1) or (Ec_04_004530_1) or (Ec_27_005340_1) or (Ec_27_005350_1) or (Ec_02_003460_1) or (Ec_19_000960_3 and Ec_19_000960_1) | -
RXN-17861 | acetyl-CoA + an N-terminal L-cysteinyl-[protein] => an N-terminal Nα-acetyl-L-cysteinyl-[protein] + CoA + H+ | cytosol | - | (Ec_16_003580_1) or (Ec_24_004370_1) or (Ec_24_004370_1 and Ec_16_003580_1) | -
RXN-17875 | an N-terminal-L-methionyl-glycyl-[protein] + H2O => an N-terminal glycyl-[protein] + L-methionine | cytosol | - | (Ec_20_001930_1) or (Ec_04_004530_1 and Ec_04_004560_1) or (Ec_07_001830_1) or (Ec_27_005340_1 and Ec_27_005350_1) or (Ec_05_006300_1) or (Ec_20_005030_1) or (Ec_01_006110_1) or (Ec_01_005740_1) or (Ec_27_006570_1) or (Ec_15_004750_1) or (Ec_20_001925_1) or (Ec_04_004560_1) or (Ec_07_001830_1 and Ec_04_004530_1 and Ec_04_004560_1) or (Ec_04_004530_1) or (Ec_27_005340_1) or (Ec_27_005350_1) or (Ec_02_003460_1) or (Ec_19_000960_3 and Ec_19_000960_1) | -
RXN-17862 | acetyl-CoA + an N-terminal glycyl-[protein] => an N-terminal Nα-acetyl-glycyl-[protein] + CoA + H+ | cytosol | - | (Ec_16_003580_1) or (Ec_24_004370_1) or (Ec_24_004370_1 and Ec_16_003580_1) | -
RXN-17876 | H2O + an N-terminal-L-methionyl-L-seryl-[protein] => an N-terminal L-seryl-[protein] + L-methionine | cytosol | - | (Ec_07_001830_1) or (Ec_27_005340_1 and Ec_27_005350_1) or (Ec_04_004530_1 and Ec_04_004560_1) or (Ec_05_006300_1) or (Ec_20_005030_1) or (Ec_01_006110_1) or (Ec_01_005740_1) or (Ec_27_006570_1) or (Ec_15_004750_1) or (Ec_20_001930_1) or (Ec_04_004560_1) or (Ec_07_001830_1 and Ec_04_004530_1 and Ec_04_004560_1) or (Ec_20_001925_1) or (Ec_04_004530_1) or (Ec_27_005340_1) or (Ec_27_005350_1) or (Ec_02_003460_1) or (Ec_19_000960_3 and Ec_19_000960_1) | -
RXN-17863 | acetyl-CoA + an N-terminal L-seryl-[protein] => an N-terminal Nα-acetyl-L-seryl-[protein] + CoA + H+ | cytosol | - | (Ec_16_003580_1) or (Ec_24_004370_1) or (Ec_24_004370_1 and Ec_16_003580_1) | -
RXN-17877 | an N-terminal-L-methionyl-L-threonyl-[protein] + H2O => an N-terminal L-threonyl-[protein] + L-methionine | cytosol | - | (Ec_20_001930_1) or (Ec_04_004530_1 and Ec_04_004560_1) or (Ec_07_001830_1) or (Ec_27_005340_1 and Ec_27_005350_1) or (Ec_05_006300_1) or (Ec_20_005030_1) or (Ec_01_006110_1) or (Ec_01_005740_1) or (Ec_27_006570_1) or (Ec_15_004750_1) or (Ec_04_004560_1) or (Ec_07_001830_1 and Ec_04_004530_1 and Ec_04_004560_1) or (Ec_20_001925_1) or (Ec_04_004530_1) or (Ec_27_005340_1) or (Ec_27_005350_1) or (Ec_02_003460_1) or (Ec_19_000960_3 and Ec_19_000960_1) | -
RXN-17864 | acetyl-CoA + an N-terminal L-threonyl-[protein] => an N-terminal Nα-acetyl-L-threonyl-[protein] + CoA + H+ | cytosol | - | (Ec_16_003580_1) or (Ec_24_004370_1) or (Ec_24_004370_1 and Ec_16_003580_1) | -
RXN-17878 | an N-terminal-L-methionyl-L-valyl-[protein] + H2O => an N-terminal L-valyl-[protein] + L-methionine | cytosol | - | (Ec_20_001930_1) or (Ec_04_004530_1 and Ec_04_004560_1) or (Ec_07_001830_1) or (Ec_27_005340_1 and Ec_27_005350_1) or (Ec_05_006300_1) or (Ec_20_005030_1) or (Ec_01_006110_1) or (Ec_01_005740_1) or (Ec_27_006570_1) or (Ec_15_004750_1) or (Ec_07_001830_1 and Ec_04_004530_1 and Ec_04_004560_1) or (Ec_20_001925_1) or (Ec_04_004560_1) or (Ec_04_004530_1) or (Ec_27_005340_1) or (Ec_27_005350_1) or (Ec_02_003460_1) or (Ec_19_000960_3 and Ec_19_000960_1) | -
RXN-17859 | acetyl-CoA + an N-terminal L-valyl-[protein] => an N-terminal Nα-acetyl-L-valyl-[protein] + CoA + H+ | cytosol | - | (Ec_16_003580_1) or (Ec_24_004370_1) or (Ec_24_004370_1 and Ec_16_003580_1) | -

Genes: Ec_08_005960_1, Ec_08_002320_1, Ec_02_006170_1, Ec_24_004370_1, Ec_12_005280_1, Ec_24_003210_1, Ec_26_001520_1, Ec_27_000930_1, Ec_16_003580_1, Ec_04_004530_1, Ec_27_006570_1, Ec_05_006300_1, Ec_27_005340_1, Ec_04_004560_1, Ec_15_004750_1, Ec_07_001830_1, Ec_01_005740_1, Ec_20_005030_1, Ec_27_005350_1, Ec_01_006110_1, Ec_20_001930_1, Ec_02_003460_1, Ec_19_000960_3, Ec_19_000960_1, Ec_20_001925_1